Staphylococcus_aureus_subsp._aureus_MSSA476_SEED_model (yw595/SEED), a genome-scale metabolic model of Staphylococcus aureus subsp. aureus MSSA476: subsystems with one or two reactions

1. L-Threonine acetaldehyde-lyase, EC 4.1.2.5
   L-Threonine <=> Glycine + Acetaldehyde  (cytosol)
   Genes: peg.1248
2. Succinyl-CoA:glycine C-succinyl-transferase(decarboxylating), EC 2.3.1.37
   Acetyl-CoA + Glycine <=> CoA + L-2-Amino-acetoacetate  (cytosol)
   Genes: peg.503
Subsystem: Threonine degradation

1. (S)-3-Hydroxybutanoyl-CoA:NAD+ oxidoreductase, EC 1.1.1.35
   NAD + (S)-3-Hydroxybutyryl-CoA <=> NADH + H+ + Acetoacetyl-CoA  (cytosol)
   Genes: (peg.2218) or (peg.197)
Subsystem: Acetyl-CoA fermentation to Butyrate

1. UDP-N-acetyl-D-glucosamine 2-epimerase, EC 5.1.3.14
   H2O + UDP-N-acetylglucosamine <=> UDP + N-Acetyl-D-mannosamine  (cytosol)
   Genes: peg.1991
2. ATP:N-acyl-D-mannosamine 6-phosphotransferase, EC 2.7.1.60
   ATP + N-Acetyl-D-mannosamine <=> ADP + N-Acetylmannosamine 6-phosphate  (cytosol)
   Genes: peg.285
Subsystem: CMP-N-acetylneuraminate Biosynthesis

1. (R,R)-Butane-2,3-diol:NAD+ oxidoreductase, EC 1.1.1.4
   NAD + BDOH <=> NADH + H+ + ACTN  (cytosol)
   Genes: peg.92
2. Acetoin:NAD+ oxidoreductase, EC 1.1.1.5
   NAD + ACTN <=> NADH + H+ + DTYL  (cytosol)
   Genes: peg.92
Subsystem: Acetoin, butanediol metabolism

1. Phosphoenolpyruvate:glycerone phosphotransferase, EC 2.7.1.121
   Phosphoenolpyruvate + Glycerone <=> Pyruvate + Glycerone-phosphate  (cytosol)
   Genes: peg.612
Subsystem: Dihydroxyacetone kinases

1. Acetyl-CoA:maltose O-acetyltransferase, EC 2.3.1.79
   Acetyl-CoA + Maltose => CoA + Acetyl-maltose  (cytosol)
   Genes: peg.2421
2. alpha-D-Glucoside glucohydrolase, EC 3.2.1.20
   H2O + Maltose <=> 2 D-Glucose  (cytosol)
   Genes: peg.1433
Subsystem: Maltose and Maltodextrin Utilization

1. UDP-N-acetylmuramoyl-L-alanyl-D-glutamate:meso-2,6-, EC 6.3.2.13
   ATP + meso-2,6-Diaminopimelate + UDP-N-acetylmuramoyl-L-alanyl-D-glutamate => ADP + Phosphate + H+ + UDP-N-acetylmuramoyl-L-alanyl-D-gamma-glutamyl-meso-2-6-diaminopimelate  (cytosol)
   Genes: peg.881
Subsystem: Methicillin resistance in Staphylococci

1. D-Mannitol-1-phosphate:NAD+ 5-oxidoreductase, EC 1.1.1.17
   NAD + D-mannitol-1-phosphate <=> NADH + H+ + D-fructose-6-phosphate  (cytosol)
   Genes: peg.2037
Subsystem: Mannitol Utilization

1. D-erythrose 4-phosphate:NAD+ oxidoreductase, EC 1.2.1.72
   H2O + NAD + D-Erythrose4-phosphate <=> NADH + 2 H+ + 4-Phosphoerythronate  (cytosol)
   Genes: peg.732
2. rxn05144
   3 H2O + Phosphate + Pyridoxal phosphate + L-Glutamate + 2 H+ => L-Glutamine + Glyceraldehyde3-phosphate + D-Ribulose5-phosphate  (cytosol)
   Genes: peg.471
Subsystem: Pyridoxin (Vitamin B6) Biosynthesis

1. L-Lysine carboxy-lyase, EC 4.1.1.18
   L-Lysine + H+ => CO2 + Cadaverine  (cytosol)
   Genes: peg.433
Subsystem: Lysine degradation

1. Galactitol-1-phosphate:NAD oxidoreductase, EC 1.1.1.-, 1.1.1.251
   NAD + Galactitol 1-phosphate <=> NADH + H+ + D-Tagatose 6-phosphate  (cytosol)
   Genes: peg.214
2. ATP:D-tagatose-6-phosphate 1-phosphotransferase, EC 2.7.1.144
   ATP + D-Tagatose 6-phosphate <=> ADP + D-Tagatose 1,6-biphosphate  (cytosol)
   Genes: (peg.2651) or (peg.659)
Subsystem: D-Tagatose and Galactitol Utilization

1. L-Arginine carboxy-lyase, EC 4.1.1.19
   L-Arginine + H+ => CO2 + Agmatine  (cytosol)
   Genes: peg.433
2. Methylthioadenosine methylthioribohydrolase, EC 3.2.2.9
   H2O + 5-Methylthioadenosine <=> Adenine + 5-Methylthio-D-ribose  (cytosol)
   Genes: peg.1521
Subsystem: Polyamine Metabolism

1. L-Proline:NAD+ 5-oxidoreductase, EC 1.5.1.2
   NAD + L-Proline <=> NADH + H+ + 1-Pyrroline-5-carboxylate  (cytosol)
   Genes: peg.1429
2. L-Proline:NADP+ 5-oxidoreductase, EC 1.5.1.2
   NADP + L-Proline <=> NADPH + H+ + 1-Pyrroline-5-carboxylate  (cytosol)
   Genes: peg.1429
Subsystem: Proline Synthesis

1. ATP:D-fructose-1-phosphate 6-phosphotransferase, EC 2.7.1.56
   ATP + D-fructose-1-phosphate <=> ADP + D-fructose-1,6-bisphosphate  (cytosol)
   Genes: (peg.2069) or (peg.659)
Subsystem: Fructose utilization

1. Acetate:CoA ligase (AMP-forming), EC 6.2.1.1
   ATP + CoA + Acetate + H+ <=> PPi + AMP + Acetyl-CoA  (cytosol)
   Genes: (peg.2473) or (peg.1646)
Subsystem: Protein Acetylation and Deacetylation in Bacteria

1. CTP:sn-glycerol-3-phosphate cytidylyltransferase, EC 2.7.7.39
   CTP + Glycerol-3-phosphate <=> PPi + CDPglycerol  (cytosol)
   Genes: peg.601
2. Undecaprenyl-diphosphate phosphohydrolase, EC 3.6.1.27
   H2O + Bactoprenyl diphosphate => Phosphate + H+ + Undecaprenylphosphate  (cytosol)
   Genes: peg.643
Subsystem: Teichoic and lipoteichoic acids biosynthesis

1. NADH:6,7-dihydropteridine oxidoreductase, EC 1.5.1.34
   NADH + H+ + Dihydrobiopterin <=> NAD + Tetrahydrobiopterin  (cytosol)
   Genes: peg.2388
2. NADPH:6,7-dihydropteridine oxidoreductase, EC 1.5.1.34
   NADPH + H+ + Dihydrobiopterin <=> NADP + Tetrahydrobiopterin  (cytosol)
   Genes: peg.2388
Subsystem: Pterin biosynthesis

1. Propanoate:CoA ligase (AMP-forming), EC 6.2.1.1
   PPi + Propionyladenylate => ATP + H+ + Propionate  (cytosol)
   Genes: (peg.2473) or (peg.1646)
2. Propinol adenylate:CoA ligase (AMP-forming), EC 6.2.1.1
   CoA + Propionyladenylate => AMP + Propionyl-CoA  (cytosol)
   Genes: (peg.2473) or (peg.1646)
Subsystem: Methylcitrate cycle

1. Arbutin 6-phosphate glucohydrolase, EC 3.2.1.86
   H2O + Arbutin-6P <=> Quinol + beta-D-Glucose 6-phosphate  (cytosol)
   Genes: peg.234
2. Salicin 6-phosphate glucohydrolase, EC 3.2.1.86
   H2O + Salicin-6P <=> beta-D-Glucose 6-phosphate + Saligenin  (cytosol)
   Genes: peg.234
Subsystem: Beta-Glucoside Metabolism

1. glycine:lipoylprotein oxidoreductase (decarboxylating and, EC 1.4.4.2
   Glycine + H+ + Lipoylprotein => CO2 + S-Aminomethyldihydrolipoylprotein  (cytosol)
   Genes: peg.1459
2. S-aminomethyldihydrolipoylprotein:(6S)-tetrahydrofolate, EC 2.1.2.10
   Tetrahydrofolate + S-Aminomethyldihydrolipoylprotein => NH3 + 5-10-Methylenetetrahydrofolate + Dihydrolipolprotein  (cytosol)
   Genes: (peg.293 and peg.1461) or (peg.767 and peg.1461)
Subsystem: Glycine cleavage system

1. Superoxide:superoxide oxidoreductase, EC 1.15.1.1
   2 O2- => O2 + H2O2  (cytosol)
   Genes: (peg.1477) or (peg.99)
2. hydrogen-peroxide:hydrogen-peroxide oxidoreductase, EC 1.11.1.21, 1.11.1.6
   2 H2O2 => 2 H2O + O2  (cytosol)
   Genes: peg.1266
Subsystem: Protection from Reactive Oxygen Species

1. (S)-lactaldehyde:NAD+ oxidoreductase, EC 1.2.1.22
   H2O + NAD + L-Lactaldehyde <=> NADH + 2 H+ + L-Lactate  (cytosol)
   Genes: peg.131
2. S-(2-Hydroxyacyl)glutathione hydrolase, EC 3.1.2.6
   H2O + (R)-S-Lactoylglutathione => GSH + H+ + D-Lactate  (cytosol)
   Genes: peg.1469
Subsystem: Methylglyoxal Metabolism

1. N-Acetyl-D-glucosamine-6-phosphate amidohydrolase, EC 3.5.1.25
   H2O + N-Acetyl-D-glucosamine 6-phosphate <=> Acetate + D-Glucosamine phosphate  (cytosol)
   Genes: peg.661
Subsystem: Chitin and N-acetylglucosamine utilization

1. Acetyl-CoA:formate C-acetyltransferase, EC 2.3.1.54
   CoA + 2-Oxobutyrate <=> Formate + Propionyl-CoA  (cytosol)
   Genes: peg.190
2. ATP:acetate phosphotransferase, EC 2.7.2.1
   ATP + H+ + Propionate <=> ADP + Propionyl phosphate  (cytosol)
   Genes: peg.1624
Subsystem: Threonine anaerobic catabolism gene cluster

1. ATP:D-fructose-6-phosphate 1-phosphotransferase, EC 2.7.1.11
   ATP + D-fructose-6-phosphate <=> ADP + D-fructose-1,6-bisphosphate  (cytosol)
   Genes: peg.2651
Subsystem: Hexitol degradation

1. Sedoheptulose 1,7-bisphosphate D-glyceraldehyde-3-phosphate-lyase, EC 4.1.2.13
   Sedoheptulose 1,7-bisphosphate <=> Glycerone-phosphate + D-Erythrose4-phosphate  (cytosol)
   Genes: peg.2005
Subsystem: Calvin-Benson cycle

1. 2-Acetolactate carboxy-lyase, EC 4.1.1.5
   H+ + ALCTT => CO2 + ACTN  (cytosol)
   Genes: (peg.2465) or (peg.2081)
Subsystem: Murein hydrolase regulation and cell death

1. L-Glutamate:tRNA(Glu) ligase (AMP-forming), EC 6.1.1.24
   ATP + L-Glutamate + H+ + tRNA-Glu => PPi + AMP + L-Glutamyl-tRNA-Glu  (cytosol)
   Genes: peg.480
Subsystem: Glu-tRNA(Gln) transamidation

1. p-Cumic alcohol:NADP+ oxidoreductase, EC 1.2.1.8
   H2O + NADP + Betaine aldehyde <=> NADPH + 2 H+ + BET  (cytosol)
   Genes: peg.2477
2. p-cumic alcohol:NAD+ oxidoreductase, EC 1.2.1.8
   H2O + NAD + Betaine aldehyde <=> NADH + 2 H+ + BET  (cytosol)
   Genes: peg.2477
Subsystem: Choline and Betaine Uptake and Betaine Biosynthesis

1. Chorismate pyruvatemutase, EC 5.4.99.5
   Chorismate => Prephenate  (cytosol)
   Genes: peg.1564
2. Prephenate hydro-lyase (decarboxylating), EC 4.2.1.91
   H+ + Prephenate => H2O + CO2 + Phenylpyruvate  (cytosol)
   Genes: peg.1823
Subsystem: Phenylalanine synthesis

1. ATP:D-ribose 5-phosphotransferase, EC 2.7.1.15
   ATP + D-Ribose <=> ADP + ribose-5-phosphate  (cytosol)
   Genes: peg.236
2. D-Ribose-5-phosphate ketol-isomerase, EC 5.3.1.6
   ribose-5-phosphate <=> D-Ribulose5-phosphate  (cytosol)
   Genes: peg.2205
Subsystem: D-ribose utilization

1. Dimethylallyl-diphosphate:isopentenyl-diphosphate, EC 2.5.1.10
   Isopentenyldiphosphate + DMAPP => PPi + Geranyldiphosphate  (cytosol)
   Genes: peg.1446
2. Geranyl-diphosphate:isopentenyl-diphosphate geranyltrans-transferase, EC 2.5.1.10
   Isopentenyldiphosphate + Geranyldiphosphate => PPi + Farnesyldiphosphate  (cytosol)
   Genes: peg.1446
Subsystem: Isoprenoid Biosynthesis

1. (R)-Lactate:NAD+ oxidoreductase, EC 1.1.1.28
   NAD + D-Lactate <=> NADH + Pyruvate + H+  (cytosol)
   Genes: peg.2389
2. (S)-Lactate:NAD+ oxidoreductase, EC 1.1.1.27
   NAD + L-Lactate <=> NADH + Pyruvate + H+  (cytosol)
   Genes: (peg.206) or (peg.2466)
Subsystem: Fermentations: Lactate

1. D-Mannose-6-phosphate ketol-isomerase, EC 5.3.1.8
   D-mannose-6-phosphate <=> D-fructose-6-phosphate  (cytosol)
   Genes: (peg.2508) or (peg.2023)
2. D-Mannose 6-phosphate 1,6-phosphomutase, EC 5.4.2.8
   D-mannose-6-phosphate <=> D-Mannose1-phosphate  (cytosol)
   Genes: peg.2357
Subsystem: Mannose Metabolism

1. hydrogen-sulfide:NADP+ oxidoreductase, EC 1.8.2.2
   3 NADPH + 4 H+ + Sulfite => 3 H2O + 3 NADP + H2S  (cytosol)
   Genes: peg.2485
Subsystem: Inorganic Sulfur Assimilation

1. UDPglucose 4-epimerase, EC 5.1.3.2
   UDP-glucose <=> UDP-galactose  (cytosol)
   Genes: peg.94
Subsystem: N-linked Glycosylation in Bacteria

1. ATP:D-Gluconate 6-phosphotransferase, EC 2.7.1.12
   ATP + GLCN <=> ADP + 6-Phospho-D-gluconate  (cytosol)
   Genes: peg.2370
Subsystem: D-gluconate and ketogluconates metabolism

1. 5-Formyltetrahydrofolate cyclo-ligase (ADP-forming), EC 6.3.3.2
   ATP + 5-Formyltetrahydrofolate => ADP + Phosphate + 5-10-Methenyltetrahydrofolate  (cytosol)
   Genes: peg.1474
Subsystem: One-carbon metabolism by tetrahydropterines

1. rxn03397, EC 2.1.1.-
   S-Adenosyl-L-methionine + 2-Octaprenyl-6-methoxy-1,4-benzoquinone => S-Adenosyl-homocysteine + H+ + 2-Octaprenyl-3-methyl-6-methoxy-1,4-benzoquinone  (cytosol)
   Genes: (peg.235) or (peg.1398)
Subsystem: Ubiquinone Biosynthesis

1. alpha,alpha-Trehalose-6-phosphate phosphoglucohydrolase, EC 3.2.1.93
   H2O + Trehalose 6-phosphate <=> D-Glucose + D-glucose-6-phosphate  (cytosol)
   Genes: peg.426
Subsystem: Trehalose Uptake and Utilization

1. Isochorismate pyruvate-hydrolase, EC 3.3.2.1
   H2O + Isochorismate => Pyruvate + 2,3-Dihydroxy-2,3-dihydrobenzoate  (cytosol)
   Genes: peg.2511
Subsystem: Siderophore enterobactin biosynthesis and ferric enterbactin transport

1. 5,10-Methenyltetrahydrofolate 5-hydrolase(decyclizing), EC 6.3.4.3
   H2O + 5-10-Methenyltetrahydrofolate <=> H+ + 10-Formyltetrahydrofolate  (cytosol)
   Genes: peg.990
Subsystem: Serine-glyoxylate cycle

1. acetyl-CoA:phosphate acetyltransferase, EC 2.3.1.8
   Phosphate + H+ + Propionyl-CoA <=> CoA + Propionyl phosphate  (cytosol)
   Genes: peg.542
Subsystem: Propanediol utilization

1. Succinate:(acceptor) oxidoreductase, EC 1.3.99.1
   FAD + Succinate <=> Fumarate + FADH2  (cytosol)
   Genes: peg.1073 and peg.1074 and peg.1075 and peg.1073 and peg.1073 and peg.1074
Subsystem: Succinate dehydrogenase

1. S-Adenosyl-L-methionine:uroporphyrin-III C-methyltransferase, EC 1.3.1.76
   NAD + Precorrin 2 <=> NADH + H+ + Sirohydrochlorin  (cytosol)
   Genes: peg.2484
Subsystem: Coenzyme B12 biosynthesis

1. Prephenate:NAD+ oxidoreductase(decarboxylating), EC 1.3.1.43
   NAD + Prephenate => NADH + CO2 + p-hydroxyphenylpyruvate  (cytosol)
   Genes: peg.1296
Subsystem: Chorismate Synthesis

1. rxn01203, EC 4.1.2.-
   2,4-Dihydroxyhept-2-enedioate => Pyruvate + 4-Oxobutanoate  (cytosol)
   Genes: peg.87
Subsystem: Aromatic amino acid degradation

1. Urea amidohydrolase, EC 3.5.1.5
   H2O + 2 H+ + Urea => CO2 + 2 NH3  (cytosol)
   Genes: peg.2156 and peg.2157 and peg.2156 and peg.2156 and peg.2157 and peg.2158
Subsystem: Urea decomposition